AGORA2 Streptococcus pneumoniae GA62681: Inositol phosphate metabolism
Organism: Streptococcus pneumoniae GA62681
3 reactions and 1 gene.

- H2O + 1D-myo-inositol 1-phosphate(2-) -> myo-inositol + phosphate in the cytosol. Myo-Inositol 1-Phosphatase (EC 3.1.3.25), encoded by CN36_RS09625.
- H2O + 1D-myo-inositol 3-phosphate(2-) -> myo-inositol + phosphate in the cytosol. Myo-Inositol 3-Phosphatase (EC 3.1.3.25), encoded by CN36_RS09625.
- H2O + 1D-myo-inositol 4-phosphate(2-) -> myo-inositol + phosphate in the cytosol. Myo-Inositol 4-Phosphatase (EC 3.1.3.25), encoded by CN36_RS09625.